Path2Models BMID000000142645: Polyketide sugar unit biosynthesis
Organism: Xanthomonas campestris pv. raphani 756C
4 reactions and 4 genes.
The model assigns no subsystems; reactions are grouped by the KEGG pathway of their KEGG reaction, so a group may be only a fragment of its pathway. Arrows are two-way because the pipeline did not curate directions.

1. dTDP-6-deoxy-L-talose:NADP+ 4-oxidoreductase (MNXR19172_i), EC 1.1.1.133, 1.1.1.134
   H(+) + dTDP-4-dehydro-6-deoxy-L-mannose(2-) + NADPH ⇌ NADP(+) + dTDP-6-deoxy-beta-L-mannose  (intracellular)
   Genes: XCR_0773

2. dTDP-4-dehydro-6-deoxy-D-glucose 3,5-epimerase (MNXR20325_i), EC 5.1.3.13
   dTDP-4-dehydro-6-deoxy-L-mannose(2-) ⇌ dTDP-4-dehydro-6-deoxy-alpha-D-glucose  (intracellular)
   Genes: XCR_2294

3. dTDPglucose 4,6-hydro-lyase (MNXR5009_i), EC 4.2.1.46
   H2O + dTDP-4-dehydro-6-deoxy-alpha-D-glucose ⇌ dTDP-alpha-D-glucose  (intracellular)
   Genes: XCR_0769

4. dTTP:alpha-D-glucose-1-phosphate thymidylyltransferase (MNXR31449_i), EC 2.7.7.24, 2.7.7.33
   H(+) + diphosphate(3-) + dTDP-alpha-D-glucose ⇌ H(+) + dTTP(3-) + alpha-D-glucose 1-phosphate(2-)  (intracellular)
   Genes: XCR_0771

Genes: XCR_0773, XCR_2294, XCR_0769, XCR_0771